Sulfur cycle - Taylorella equigenitalis 14/56
KEGG pathway teg01320
Organism: Taylorella equigenitalis 14/56 (Prokaryotes > Bacteria > Betaproteobacteria > Taylorella)
Derived from the reference map by orthology, which does not show that the pathway is active here.
Class: Pathway map

Reactions:
  Thiosulfate => Tetrathionate. 2 Thiosulfate + 2 Ferricytochrome c <=> Tetrathionate + 2 Ferrocytochrome c (R00029, EC 1.8.2.2). Catalysed by thiosulfate dehydrogenase: KUK_0752, KUK_1348.
  Hydrogen sulfide => L-Cysteine. O-Acetyl-L-serine + Hydrogen sulfide <=> L-Cysteine + Acetate (R00897, EC 2.5.1.47). Catalysed by cysteine synthase: KUK_0536.

Modules complete in this genome:
  Cysteine biosynthesis, serine => cysteine (M00021)
